AGORA2 Roseburia nov ERR2221407: Propanoate metabolism
Organism: Roseburia nov ERR2221407
4 reactions and 5 genes.

1. Acetoacetyl Coenzyme A:Acetate Coa-Transferase (AACOAT), EC 6.2.1.16
   Acetoacetate + ATP + CoA -> Acetoacetyl-CoA + AMP + Diphosphate  (cytosol)
   Genes: ERR2221407.contigs.RAST.CDS.3644 and unknown gene

2. 2-Oxobutanoate formate lyase (OBTFL), EC 2.3.1.54
   2-Oxobutanoate + CoA -> Formate + Propanoyl-CoA  (cytosol)
   Genes: ERR2221407.contigs.RAST.CDS.2369 or ERR2221407.contigs.RAST.CDS.3278

3. Phosphate acetyltransferase (PTA2), EC 2.3.1.8
   phosphate + Propanoyl-CoA -> CoA + Propanoyl phosphate  (cytosol)
   Genes: ERR2221407.contigs.RAST.CDS.1649

4. Propionate kinase (PPAKr), EC 2.7.2.1
   ADP + Propanoyl phosphate <-> ATP + Propionate  (cytosol)
   Genes: ERR2221407.contigs.RAST.CDS.1738

Genes: ERR2221407.contigs.RAST.CDS.3644, ERR2221407.contigs.RAST.CDS.2369, ERR2221407.contigs.RAST.CDS.3278, ERR2221407.contigs.RAST.CDS.1738, ERR2221407.contigs.RAST.CDS.1649